A KEGG organism pathway
Organism: Rhodococcus sp. AH-ZY2 (Prokaryotes > Bacteria > Actinomycetota > Rhodococcus)
Projected from a reference pathway through KEGG orthologs, so not all of it need apply to this organism.

[Reactions]
* Urea => Urea-1-carboxylate. ATP + Urea + HCO3- <=> ADP + Orthophosphate + Urea-1-carboxylate (R00774, EC 6.3.4.6). Catalysed by urea/guanidine carboxylase: QNA09_10185, uca (QNA09_17460).
* Urea-1-carboxylate => CO2. Urea-1-carboxylate + H2O <=> 2 CO2 + 2 Ammonia (R00005, EC 3.5.1.54). Catalysed by allophanate hydrolase: atzF (QNA09_17465).
* ATP + Guanidine + HCO3- <=> ADP + Orthophosphate + Carboxyguanidine (R13626, EC 6.3.4.26). Catalysed by urea/guanidine carboxylase: QNA09_10185, uca.

Name of this pathway: Atrazine degradation - Rhodococcus sp. AH-ZY2
KEGG pathway rhoy00791
Class: Metabolism > Xenobiotics biodegradation and metabolism
